# Lysine degradation - Clostridium botulinum A2
KEGG pathway cby00310
Organism: Clostridium botulinum A2 (Prokaryotes > Bacteria > Clostridia > Clostridium)
The steps and any description are KEGG's general ones. This genome's genes are matched to them by orthology.
Class: Metabolism > Amino acid metabolism

[Reactions]
Acetoacetyl-CoA => Acetyl-CoA. 2 Acetyl-CoA <=> CoA + Acetoacetyl-CoA (R00238, EC 2.3.1.9). Catalysed by acetyl-CoA C-acetyltransferase: CLM_3612.
Enzyme N6-(dihydrolipoyl)lysine => Enzyme N6-(lipoyl)lysine. Enzyme N6-(dihydrolipoyl)lysine + NAD+ <=> Enzyme N6-(lipoyl)lysine + NADH + H+ (R07618, EC 1.8.1.4). Catalysed by dihydrolipoyl dehydrogenase: lpdA (CLM_0819), acoL (CLM_1875).
Acetoacetate + Butanoyl-CoA => Acetoacetyl-CoA. Butanoyl-CoA + Acetoacetate <=> Butanoic acid + Acetoacetyl-CoA (R01365, EC 2.8.3.9). Catalysed by acetate CoA/acetoacetate CoA-transferase alpha subunit: CLM_3218; acetate CoA/acetoacetate CoA-transferase beta subunit: CLM_3219.
4-Trimethylammoniobutanal => 4-Trimethylammoniobutanoate. 4-Trimethylammoniobutanal + NAD+ + H2O <=> 4-Trimethylammoniobutanoate + NADH + H+ (R03283, EC 1.2.1.3). Catalysed by aldehyde dehydrogenase (NAD+): CLM_1257.

[Compounds on the reference map, across all species]
Acetyl-CoA; 2-Oxoglutarate; Glycine; Succinate; L-Lysine; Thiamin diphosphate; Butanoyl-CoA; Acetoacetate; 2-Oxoadipate; Acetoacetyl-CoA; L-Pipecolate; 5-Aminopentanoate; N6-(L-1,3-Dicarboxypropyl)-L-lysine; (S)-2,3,4,5-Tetrahydropyridine-2-carboxylate; Carnitine; Glutarate; Glutaryl-CoA; D-Lysine; Crotonoyl-CoA; L-2-Aminoadipate; 5-Aminopentanamide; (R)-2-Hydroxyglutarate; (3S)-3,6-Diaminohexanoate; (S)-3-Hydroxybutanoyl-CoA; 4-Trimethylammoniobutanal; 4-Trimethylammoniobutanoate; (3S,5S)-3,5-Diaminohexanoate; Procollagen 5-hydroxy-L-lysine; (3S)-3-Hydroxy-N6,N6,N6-trimethyl-L-lysine; Cadaverine; Protein lysine; N6-Acetyl-L-lysine; 5-Acetamidopentanoate; (S)-2-Hydroxyglutarate; 6-Amino-2-oxohexanoate; 5-Oxopentanoate; 5-Phosphooxy-L-lysine; (S)-5-Amino-3-oxohexanoic acid; N6,N6,N6-Trimethyl-L-lysine; D-Lysopine; L-2-Aminoadipate 6-semialdehyde; Delta1-Piperideine-2-carboxylate; 5-(D-Galactosyloxy)-L-lysine-procollagen; (2R,5S)-2,5-Diaminohexanoate; L-3-Aminobutyryl-CoA; Protein N6-methyl-L-lysine; Protein N6,N6-dimethyl-L-lysine; Protein N6,N6,N6-trimethyl-L-lysine; 6-Acetamido-2-oxohexanoate; 2-Amino-5-oxohexanoate; [Dihydrolipoyllysine-residue succinyltransferase] S-glutaryldihydrolipoyllysine; 5-Aminopentanal; Enzyme N6-(lipoyl)lysine; Enzyme N6-(dihydrolipoyl)lysine; L-Hydroxylysine; 4-Carboxy-1-hydroxybutyryl-ThPP

[Related pathways]
Citrate cycle (TCA cycle); Lysine biosynthesis; Biotin metabolism
